One subsystem of 649756.0 (lanl/friendlyNets), a genome-scale metabolic model of Anaerostipes hadrus: 3 reactions.
The model file names no subsystems; reactions are grouped by the subsystem or pathway that their identifiers have in BiGG, VMH, KEGG or MetaCyc, so a group may be only a fragment of its pathway.

reaction | equation | compartment | EC | gene rule | PMID
RXN-9277 | NADPH + O2 + H+ + 3-Octaprenyl-4-hydroxybenzoate → 3,4-dihydroxy-5-all-trans-octaprenylbenzoate + H2O + NADP | cytosol | 1.14.13.- | - | -
3-octaprenyl-4,5-dihydroxybenzoate methyltransferase | S-Adenosyl-L-methionine + 3,4-dihydroxy-5-all-trans-octaprenylbenzoate → S-Adenosyl-homocysteine + H+ + 3-(3,7,11,15,19,23-octamethyltetracosa-2,6,10,14,18,22-hexaenyl) -4-hydroxy-5-methoxy-benzoic acid | cytosol | 2.1.1.114 | - | -
RXN-9283 | 3-(3,7,11,15,19,23-octamethyltetracosa-2,6,10,14,18,22-hexaenyl) -4-hydroxy-5-methoxy-benzoic acid + H+ → CO2 + 2-Octaprenyl-6-methoxyphenol | cytosol | 4.1.1.- | - | -

Subsystem: ubiquinol-8 biosynthesis (eukaryotic)